# Vitamin B6 metabolism - Neisseria meningitidis alpha14 (cnl strain)
KEGG pathway nmi00750
Organism: Neisseria meningitidis alpha14 (cnl strain) (Prokaryotes > Bacteria > Betaproteobacteria > Neisseria)
Projected from a reference pathway through KEGG orthologs, so not all of it need apply to this organism.
Class: Metabolism > Metabolism of cofactors and vitamins

[Pyridoxal phosphate biosynthesis, erythrose-4P => pyridoxal-P (module M00124, partly present)]
1. D-Erythrose 4-phosphate <=> 4-Phospho-D-erythronate. Reaction R01825. No gene is listed for this step.
2. 4-Phospho-D-erythronate <=> 2-Oxo-3-hydroxy-4-phosphobutanoate. Reaction R04210. No gene is listed for this step.
3. 2-Oxo-3-hydroxy-4-phosphobutanoate <=> O-Phospho-4-hydroxy-L-threonine. O-Phospho-4-hydroxy-L-threonine + 2-Oxoglutarate <=> 2-Oxo-3-hydroxy-4-phosphobutanoate + L-Glutamate (R05085, EC 2.6.1.52). Catalysed by phosphoserine aminotransferase: serC (NMO_1458).
4. O-Phospho-4-hydroxy-L-threonine => 2-Amino-3-oxo-4-phosphonooxybutyrate. O-Phospho-4-hydroxy-L-threonine + NAD+ <=> 2-Amino-3-oxo-4-phosphonooxybutyrate + NADH + H+ (R05681, EC 1.1.1.262). Catalysed by 4-hydroxythreonine-4-phosphate dehydrogenase: pdxA (NMO_1843).
5. 2-Amino-3-oxo-4-phosphonooxybutyrate => 3-Amino-2-oxopropyl phosphate. 2-Amino-3-oxo-4-phosphonooxybutyrate <=> 3-Amino-2-oxopropyl phosphate + CO2 (R07406, EC 1.1.1.262). Catalysed by 4-hydroxythreonine-4-phosphate dehydrogenase: pdxA.
6. 3-Amino-2-oxopropyl phosphate => Pyridoxine phosphate. 3-Amino-2-oxopropyl phosphate + 1-Deoxy-D-xylulose 5-phosphate <=> Pyridoxine phosphate + Orthophosphate + 2 H2O (R05838, EC 2.6.99.2). Catalysed by pyridoxine 5-phosphate synthase: pdxJ (NMO_1593).
7. Pyridoxine phosphate => Pyridoxal phosphate. Pyridoxine phosphate + Oxygen <=> Hydrogen peroxide + Pyridoxal phosphate (R00278, EC 1.4.3.5). Catalysed by pyridoxamine 5'-phosphate oxidase: pdxH (NMO_1196).

[Further reactions]
  O-Phospho-4-hydroxy-L-threonine => 4-Hydroxy-L-threonine. O-Phospho-4-hydroxy-L-threonine + H2O <=> 4-Hydroxy-L-threonine + Orthophosphate (R05086, EC 4.2.3.1). Catalysed by threonine synthase: thrC (NMO_1082).
  Pyridoxine <=> Pyridoxal. Pyridoxine + Oxygen <=> Pyridoxal + Hydrogen peroxide (R01711, EC 1.4.3.5). Catalysed by pyridoxamine 5'-phosphate oxidase: pdxH.
  Pyridoxamine phosphate => Pyridoxal phosphate. Pyridoxamine phosphate + H2O + Oxygen <=> Pyridoxal phosphate + Ammonia + Hydrogen peroxide (R00277, EC 1.4.3.5). Catalysed by pyridoxamine 5'-phosphate oxidase: pdxH.
  Pyridoxamine <=> Pyridoxal. Pyridoxamine + H2O + Oxygen <=> Pyridoxal + Ammonia + Hydrogen peroxide (R01710, EC 1.4.3.5). Catalysed by pyridoxamine 5'-phosphate oxidase: pdxH.
